One subsystem of Path2Models BMID000000142211, a genome-scale metabolic model of Synechocystis sp. PCC 6803: 10 reactions and 12 genes.
The model assigns no subsystems; reactions are grouped by the KEGG pathway of their KEGG reaction, so a group may be only a fragment of its pathway. Arrows are two-way because the pipeline did not curate directions.

- 2-oxoglutarate + L-phenylalanine <=> keto-phenylpyruvate + L-glutamate in the intracellular. L-Phenylalanine:2-oxoglutarate aminotransferase (EC 2.6.1.1, 2.6.1.24, 2.6.1.42, 2.6.1.5, 2.6.1.57, 2.6.1.58, 2.6.1.60, 2.6.1.7, 2.6.1.9), encoded by SYNGTS_1285 or SYNGTS_2297 or MetaCyc_GJOT_303_MONOMER or MetaCyc_GJOT_2279_MONOMER or MetaCyc_GJOT_2337_MONOMER or MetaCyc_GJOT_2879_MONOMER.
- CO(2) + (2-hydroxyphenyl)acetate <=> keto-phenylpyruvate + dioxygen in the intracellular. Phenylpyruvate:oxygen oxidoreductase (hydroxylating,decarboxylating) (EC 1.13.11.27), encoded by SYNGTS_2601.
- H2O + dioxygen + phenylethylamine <=> NH4(+) + hydrogen peroxide + phenylacetaldehyde in the intracellular. Phenethylamine:oxygen oxidoreductase (deaminating) (EC 1.4.3.21, 1.4.3.22, 1.4.3.4, 1.4.3.6), encoded by SYNGTS_2177.
- H(+) + H2O + 2-phenylacetamide <=> H(+) + NH4(+) + phenylacetate in the intracellular. 2-phenylacetamide amidohydrolase (EC 3.5.1.4), encoded by SYNGTS_2562.
- H2O + NAD(+) + L-phenylalanine <=> H(+) + NADH(2-) + NH4(+) + keto-phenylpyruvate in the intracellular. L-phenylalanine:NAD+ oxidoreductase (deaminating) (EC 1.4.1.20, 1.4.1.9), encoded by SYNGTS_1285 or SYNGTS_2297.
- H(+) + NADH(2-) + acetyl-CoA(4-) <=> CoA + acetaldehyde + NAD(+) in the intracellular. acetaldehyde:NAD+ oxidoreductase (CoA-acetylating) (EC 1.2.1.10), encoded by MetaCyc_GJOT_2647_MONOMER.
- H(+) + NADH(2-) + phenylacetaldehyde <=> 2-phenylethanol + NAD(+) in the intracellular. Phenylethylalcohol:NAD+ oxidoreductase (EC 1.1.1.1, 1.1.1.90), encoded by MetaCyc_GJOT_1851_MONOMER.
- H2O + dioxygen + L-phenylalanine <=> NH4(+) + keto-phenylpyruvate + hydrogen peroxide in the intracellular. L-Phenylalanine:oxygen oxidoreductase (deaminating) (EC 1.4.3.2), encoded by SYNGTS_1285 or SYNGTS_2297.
- pyruvate + L-phenylalanine <=> keto-phenylpyruvate + L-alanine zwitterion in the intracellular. L-phenylalanine:pyruvate aminotransferase (EC 2.6.1.58), encoded by SYNGTS_1285 or SYNGTS_2297.
- dioxygen + L-phenylalanine <=> CO(2) + 2-phenylacetamide in the intracellular. L-Phenylalanine:oxygen 2-oxidoreductase (decarboxylating) (EC 1.11.1.21, 1.11.1.7), encoded by SYNGTS_1399.

Subsystem: Phenylalanine metabolism